Metabolic pathways - Serratia marcescens WW4 (part 3 of 11)
KEGG pathway smw01100
Organism: Serratia marcescens WW4 (Prokaryotes > Bacteria > Enterobacteria > Serratia)
The steps and any description are KEGG's general ones. This genome's genes are matched to them by orthology.

## Lysine biosynthesis, succinyl-DAP pathway, aspartate => lysine (module M00016, complete in this genome)
Step 4: (2S,4S)-4-Hydroxy-2,3,4,5-tetrahydrodipicolinate <=> 2,3,4,5-Tetrahydrodipicolinate. 2,3,4,5-Tetrahydrodipicolinate + NAD+ + H2O <=> (2S,4S)-4-Hydroxy-2,3,4,5-tetrahydrodipicolinate + NADH + H+ (R04198, EC 1.17.1.8). Catalysed by 4-hydroxy-tetrahydrodipicolinate reductase: dapB (SMWW4_v1c06980). Alternatively: 2,3,4,5-Tetrahydrodipicolinate + NADP+ + H2O <=> (2S,4S)-4-Hydroxy-2,3,4,5-tetrahydrodipicolinate + NADPH + H+ (R04199, EC 1.17.1.8). Catalysed by 4-hydroxy-tetrahydrodipicolinate reductase: dapB.
Step 5: 2,3,4,5-Tetrahydrodipicolinate <=> N-Succinyl-2-L-amino-6-oxoheptanedioate. Succinyl-CoA + 2,3,4,5-Tetrahydrodipicolinate + H2O <=> CoA + N-Succinyl-2-L-amino-6-oxoheptanedioate (R04365, EC 2.3.1.117). Catalysed by 2,3,4,5-tetrahydropyridine-2,6-dicarboxylate N-succinyltransferase: dapD (SMWW4_v1c39120).
Step 6: N-Succinyl-2-L-amino-6-oxoheptanedioate <=> N-Succinyl-LL-2,6-diaminoheptanedioate. N-Succinyl-LL-2,6-diaminoheptanedioate + 2-Oxoglutarate <=> N-Succinyl-2-L-amino-6-oxoheptanedioate + L-Glutamate (R04475, EC 2.6.1.17). Catalysed by acetylornithine/N-succinyldiaminopimelate aminotransferase: argD (SMWW4_v1c45370).
Step 7: N-Succinyl-LL-2,6-diaminoheptanedioate <=> LL-2,6-Diaminoheptanedioate. N-Succinyl-LL-2,6-diaminoheptanedioate + H2O <=> Succinate + LL-2,6-Diaminoheptanedioate (R02734, EC 3.5.1.18). Catalysed by succinyl-diaminopimelate desuccinylase: dapE (SMWW4_v1c36120).
Step 8: LL-2,6-Diaminoheptanedioate <=> meso-2,6-Diaminoheptanedioate (R02735, EC 5.1.1.7). Catalysed by diaminopimelate epimerase: dapF (SMWW4_v1c01910), SMWW4_v1c13710.
Step 9: meso-2,6-Diaminoheptanedioate <=> L-Lysine. meso-2,6-Diaminoheptanedioate <=> L-Lysine + CO2 (R00451, EC 4.1.1.20). Catalysed by diaminopimelate decarboxylase: lysA (SMWW4_v1c39560).

## Methionine biosynthesis, aspartate => homoserine => methionine (module M00017, complete in this genome)
Step 1: L-Aspartate <=> 4-Phospho-L-aspartate. Reaction R00480 (lysC, thrA, metL), as in step 1 of module M00016.
Step 2: 4-Phospho-L-aspartate <=> L-Aspartate 4-semialdehyde. Reaction R02291 (asd), as in step 2 of module M00016.
Step 3: L-Aspartate 4-semialdehyde <=> L-Homoserine. L-Homoserine + NAD+ <=> L-Aspartate 4-semialdehyde + NADH + H+ (R01773, EC 1.1.1.3). Catalysed by bifunctional aspartokinase / homoserine dehydrogenase 1: thrA; bifunctional aspartokinase / homoserine dehydrogenase 2: metL. Alternatively: L-Homoserine + NADP+ <=> L-Aspartate 4-semialdehyde + NADPH + H+ (R01775, EC 1.1.1.3). Catalysed by bifunctional aspartokinase / homoserine dehydrogenase 1: thrA; bifunctional aspartokinase / homoserine dehydrogenase 2: metL.
Step 4: L-Homoserine <=> O-Succinyl-L-homoserine. Succinyl-CoA + L-Homoserine <=> CoA + O-Succinyl-L-homoserine (R01777, EC 2.3.1.46). Catalysed by homoserine O-succinyltransferase/O-acetyltransferase: metA (SMWW4_v1c44670).
Step 5: O-Succinyl-L-homoserine <=> L-Cystathionine. O-Succinyl-L-homoserine + L-Cysteine <=> L-Cystathionine + Succinate (R03260, EC 2.5.1.48). Catalysed by cystathionine gamma-synthase: metB (SMWW4_v1c47170).
Step 6: From the product of step 3: L-Homoserine <=> O-Phospho-L-homoserine. ATP + L-Homoserine <=> ADP + O-Phospho-L-homoserine (R01771, EC 2.7.1.39). Catalysed by homoserine kinase: thrB (SMWW4_v1c06760).
Step 7: O-Phospho-L-homoserine <=> L-Cystathionine. Reaction R13363. No gene is listed for this step.
Step 8: L-Cystathionine <=> L-Homocysteine. L-Cystathionine + H2O <=> L-Homocysteine + Ammonia + Pyruvate (R01286, EC 4.4.1.13). Catalysed by cysteine-S-conjugate beta-lyase: metC (SMWW4_v1c41750); cysteine-S-conjugate beta-lyase: malY (SMWW4_v1c22800), SMWW4_v1c28050, SMWW4_v1c45170.
Step 9: L-Homocysteine <=> L-Methionine. 5-Methyltetrahydrofolate + L-Homocysteine <=> Tetrahydrofolate + L-Methionine (R00946, EC 2.1.1.13). Catalysed by 5-methyltetrahydrofolate--homocysteine methyltransferase: metH (SMWW4_v1c44580). Alternatively: 5-Methyltetrahydropteroyltri-L-glutamate + L-Homocysteine <=> Tetrahydropteroyltri-L-glutamate + L-Methionine (R04405, EC 2.1.1.14). Catalysed by 5-methyltetrahydropteroyltriglutamate--homocysteine methyltransferase: metE (SMWW4_v1c02440), SMWW4_v1c40430.

## Riboflavin biosynthesis, plants and bacteria, GTP => riboflavin/FMN/FAD (module M00125, complete in this genome)
Step 1: GTP <=> 2,5-Diamino-6-(5-phospho-D-ribosylamino)pyrimidin-4(3H)-one. GTP + 4 H2O <=> Formate + 2,5-Diamino-6-(5-phospho-D-ribosylamino)pyrimidin-4(3H)-one + 2 Orthophosphate (R00425, EC 3.5.4.25). Catalysed by GTP cyclohydrolase II: ribA (SMWW4_v1c26510).
Step 2: 2,5-Diamino-6-(5-phospho-D-ribosylamino)pyrimidin-4(3H)-one <=> 5-Amino-6-(5'-phosphoribosylamino)uracil. 2,5-Diamino-6-(5-phospho-D-ribosylamino)pyrimidin-4(3H)-one + H2O <=> 5-Amino-6-(5'-phosphoribosylamino)uracil + Ammonia (R03459, EC 3.5.4.26). Catalysed by diaminohydroxyphosphoribosylaminopyrimidine deaminase / 5-amino-6-(5-phosphoribosylamino)uracil reductase: ribD (SMWW4_v1c10150).
Step 3: 5-Amino-6-(5'-phosphoribosylamino)uracil <=> 5-Amino-6-(5'-phospho-D-ribitylamino)uracil. 5-Amino-6-(5'-phospho-D-ribitylamino)uracil + NADP+ <=> 5-Amino-6-(5'-phosphoribosylamino)uracil + NADPH + H+ (R03458, EC 1.1.1.193). Catalysed by diaminohydroxyphosphoribosylaminopyrimidine deaminase / 5-amino-6-(5-phosphoribosylamino)uracil reductase: ribD.
Step 4: 5-Amino-6-(5'-phospho-D-ribitylamino)uracil <=> 5-Amino-6-(1-D-ribitylamino)uracil. 5-Amino-6-(5'-phospho-D-ribitylamino)uracil + H2O <=> 5-Amino-6-(1-D-ribitylamino)uracil + Orthophosphate (R07280, EC 3.1.3.104). Catalysed by FMN hydrolase / 5-amino-6-(5-phospho-D-ribitylamino)uracil phosphatase: yigB (SMWW4_v1c01940).
Step 5: New starting compound: D-Ribulose 5-phosphate <=> L-3,4-Dihydroxybutan-2-one 4-phosphate. D-Ribulose 5-phosphate <=> L-3,4-Dihydroxybutan-2-one 4-phosphate + Formate (R07281, EC 4.1.99.12). Catalysed by 3,4-dihydroxy 2-butanone 4-phosphate synthase: ribB (SMWW4_v1c42110).
Step 6: 5-Amino-6-(1-D-ribitylamino)uracil + L-3,4-Dihydroxybutan-2-one 4-phosphate <=> 6,7-Dimethyl-8-(D-ribityl)lumazine. 5-Amino-6-(1-D-ribitylamino)uracil + L-3,4-Dihydroxybutan-2-one 4-phosphate <=> 6,7-Dimethyl-8-(D-ribityl)lumazine + 2 H2O + Orthophosphate (R04457, EC 2.5.1.78). Catalysed by 6,7-dimethyl-8-ribityllumazine synthase: ribE (SMWW4_v1c10160).
Step 7: 6,7-Dimethyl-8-(D-ribityl)lumazine <=> Riboflavin. 2 6,7-Dimethyl-8-(D-ribityl)lumazine <=> Riboflavin + 5-Amino-6-(1-D-ribitylamino)uracil (R00066, EC 2.5.1.9). Catalysed by riboflavin synthase: ribC (SMWW4_v1c22190).
Step 8: Riboflavin <=> FMN. ATP + Riboflavin <=> ADP + FMN (R00549, EC 2.7.1.26). Catalysed by riboflavin kinase / FMN adenylyltransferase: ribF (SMWW4_v1c06890).
Step 9: FMN <=> FAD. ATP + FMN <=> Diphosphate + FAD (R00161, EC 2.7.7.2). Catalysed by riboflavin kinase / FMN adenylyltransferase: ribF.

## Ubiquinone biosynthesis, prokaryotes, chorismate (+ polyprenyl-PP) => ubiquinol (module M00117, complete in this genome)
Step 1: Chorismate <=> 4-Hydroxybenzoate. 4-Hydroxybenzoate + Pyruvate <=> Chorismate (R01302, EC 4.1.3.40). Catalysed by chorismate lyase: ubiC (SMWW4_v1c44320).
Step 2: 4-Hydroxybenzoate + all-trans-Polyprenyl diphosphate <=> 4-Hydroxy-3-polyprenylbenzoate. all-trans-Polyprenyl diphosphate + 4-Hydroxybenzoate <=> 4-Hydroxy-3-polyprenylbenzoate + Diphosphate (R05000, EC 2.5.1.39). Catalysed by 4-hydroxybenzoate polyprenyltransferase: ubiA (SMWW4_v1c44310).
Step 3: 4-Hydroxy-3-polyprenylbenzoate <=> 2-Polyprenylphenol. 2-Polyprenylphenol + CO2 <=> 4-Hydroxy-3-polyprenylbenzoate (R04985, EC 4.1.1.98). Catalysed by 4-hydroxy-3-polyprenylbenzoate decarboxylase: ubiD (SMWW4_v1c02600); flavin prenyltransferase: SMWW4_v1c05420, ubiX (SMWW4_v1c34420).
Step 4: 2-Polyprenylphenol <=> 2-Polyprenyl-6-hydroxyphenol. 2-Polyprenylphenol + NADPH + H+ + Oxygen <=> 2-Polyprenyl-6-hydroxyphenol + NADP+ + H2O (R08768, EC 1.14.13.240). Catalysed by 2-polyprenylphenol 6-hydroxylase: SMWW4_v1c40290.
Step 5: 2-Polyprenyl-6-hydroxyphenol <=> 2-Polyprenyl-6-methoxyphenol. 2-Polyprenyl-6-hydroxyphenol + S-Adenosyl-L-methionine <=> 2-Polyprenyl-6-methoxyphenol + S-Adenosyl-L-homocysteine (R08769, EC 2.1.1.222). Catalysed by 2-polyprenyl-6-hydroxyphenyl methylase / 3-demethylubiquinone-9 3-methyltransferase: ubiG (SMWW4_v1c33780).
Step 6: 2-Polyprenyl-6-methoxyphenol <=> 2-Methoxy-6-all-trans-polyprenyl-1,4-benzoquinol. 2-Polyprenyl-6-methoxyphenol + Oxygen <=> 2-Methoxy-6-all-trans-polyprenyl-1,4-benzoquinol + H2O (R12658, EC 1.14.13.-). Catalysed by 2-octaprenyl-6-methoxyphenol hydroxylase: ubiH (SMWW4_v1c40300).
Step 7: 2-Methoxy-6-all-trans-polyprenyl-1,4-benzoquinol <=> 5-Methoxy-2-methyl-3-(all-trans-polyprenyl)benzene-1,4-diol. S-Adenosyl-L-methionine + 2-Methoxy-6-all-trans-polyprenyl-1,4-benzoquinol <=> S-Adenosyl-L-homocysteine + 5-Methoxy-2-methyl-3-(all-trans-polyprenyl)benzene-1,4-diol (R09737, EC 2.1.1.201). Catalysed by demethylmenaquinone methyltransferase / 2-methoxy-6-polyprenyl-1,4-benzoquinol methylase: ubiE (SMWW4_v1c02500).
Step 8: 5-Methoxy-2-methyl-3-(all-trans-polyprenyl)benzene-1,4-diol <=> 3-Demethylubiquinol. 5-Methoxy-2-methyl-3-(all-trans-polyprenyl)benzene-1,4-diol + Reduced acceptor + Oxygen <=> 3-Demethylubiquinol + Acceptor + H2O (R12067, EC 1.14.99.60). Catalysed by 3-demethoxyubiquinol 3-hydroxylase: ubiF (SMWW4_v1c11890).
Step 9: 3-Demethylubiquinol <=> Ubiquinol. S-Adenosyl-L-methionine + 3-Demethylubiquinol <=> S-Adenosyl-L-homocysteine + Ubiquinol (R12657, EC 2.1.1.64). Catalysed by 2-polyprenyl-6-hydroxyphenyl methylase / 3-demethylubiquinone-9 3-methyltransferase: ubiG.

## C5 isoprenoid biosynthesis, non-mevalonate pathway (module M00096, complete in this genome)
Step 1: D-Glyceraldehyde 3-phosphate + Pyruvate <=> 1-Deoxy-D-xylulose 5-phosphate. Pyruvate + D-Glyceraldehyde 3-phosphate <=> 1-Deoxy-D-xylulose 5-phosphate + CO2 (R05636, EC 2.2.1.7). Catalysed by 1-deoxy-D-xylulose-5-phosphate synthase: dxs (SMWW4_v1c10210).
Step 2: 1-Deoxy-D-xylulose 5-phosphate <=> 2-C-Methyl-D-erythritol 4-phosphate. 2-C-Methyl-D-erythritol 4-phosphate + NADP+ <=> 1-Deoxy-D-xylulose 5-phosphate + NADPH + H+ (R05688, EC 1.1.1.267). Catalysed by 1-deoxy-D-xylulose-5-phosphate reductoisomerase: dxr (SMWW4_v1c39050).
Step 3: 2-C-Methyl-D-erythritol 4-phosphate <=> 4-(Cytidine 5'-diphospho)-2-C-methyl-D-erythritol. 2-C-Methyl-D-erythritol 4-phosphate + CTP <=> 4-(Cytidine 5'-diphospho)-2-C-methyl-D-erythritol + Diphosphate (R05633, EC 2.7.7.60). Catalysed by 2-C-methyl-D-erythritol 4-phosphate cytidylyltransferase: ispD (SMWW4_v1c08050).
Step 4: 4-(Cytidine 5'-diphospho)-2-C-methyl-D-erythritol <=> 2-Phospho-4-(cytidine 5'-diphospho)-2-C-methyl-D-erythritol. 4-(Cytidine 5'-diphospho)-2-C-methyl-D-erythritol + ATP <=> 2-Phospho-4-(cytidine 5'-diphospho)-2-C-methyl-D-erythritol + ADP (R05634, EC 2.7.1.148). Catalysed by 4-diphosphocytidyl-2-C-methyl-D-erythritol kinase: ispE (SMWW4_v1c20080).
Step 5: 2-Phospho-4-(cytidine 5'-diphospho)-2-C-methyl-D-erythritol <=> 2-C-Methyl-D-erythritol 2,4-cyclodiphosphate. 2-Phospho-4-(cytidine 5'-diphospho)-2-C-methyl-D-erythritol <=> 2-C-Methyl-D-erythritol 2,4-cyclodiphosphate + CMP (R05637, EC 4.6.1.12). Catalysed by 2-C-methyl-D-erythritol 2,4-cyclodiphosphate synthase: ispF (SMWW4_v1c08060).
Step 6: 2-C-Methyl-D-erythritol 2,4-cyclodiphosphate <=> 1-Hydroxy-2-methyl-2-butenyl 4-diphosphate. 2-C-Methyl-D-erythritol 2,4-cyclodiphosphate + 2 Reduced ferredoxin <=> 1-Hydroxy-2-methyl-2-butenyl 4-diphosphate + H2O + 2 Oxidized ferredoxin (R08689, EC 1.17.7.1). Catalysed by (E)-4-hydroxy-3-methylbut-2-enyl-diphosphate synthase: ispG (SMWW4_v1c37180). Alternatively: 1-Hydroxy-2-methyl-2-butenyl 4-diphosphate + H2O + Oxidized flavodoxin <=> 2-C-Methyl-D-erythritol 2,4-cyclodiphosphate + Reduced flavodoxin (R10859, EC 1.17.7.3). Catalysed by (E)-4-hydroxy-3-methylbut-2-enyl-diphosphate synthase: ispG.
Step 7: 1-Hydroxy-2-methyl-2-butenyl 4-diphosphate <=> Isopentenyl diphosphate. 1-Hydroxy-2-methyl-2-butenyl 4-diphosphate + 2 Reduced ferredoxin + 2 H+ <=> Isopentenyl diphosphate + 2 Oxidized ferredoxin + H2O (R05884, EC 1.17.7.4). Catalysed by 4-hydroxy-3-methylbut-2-en-1-yl diphosphate reductase: ispH (SMWW4_v1c06930).
Step 8: Isopentenyl diphosphate <=> Dimethylallyl diphosphate (R01123, EC 5.3.3.2). Catalysed by isopentenyl-diphosphate Delta-isomerase: idi (SMWW4_v1c05450).

## Phenylacetate degradation, phenylaxetate => acetyl-CoA/succinyl-CoA (module M00878, complete in this genome)
Step 1: Phenylacetic acid <=> Phenylacetyl-CoA. ATP + Phenylacetic acid + CoA <=> AMP + Diphosphate + Phenylacetyl-CoA (R02539, EC 6.2.1.30). Catalysed by phenylacetate-CoA ligase: paaK (SMWW4_v1c31040).
Step 2: Phenylacetyl-CoA <=> 2-(1,2-Epoxy-1,2-dihydrophenyl)acetyl-CoA. Phenylacetyl-CoA + Oxygen + NADPH + H+ <=> 2-(1,2-Epoxy-1,2-dihydrophenyl)acetyl-CoA + H2O + NADP+ (R09838, EC 1.14.13.149). Catalysed by ring-1,2-phenylacetyl-CoA epoxidase subunit PaaA: paaA (SMWW4_v1c30940); ring-1,2-phenylacetyl-CoA epoxidase subunit PaaB: paaB (SMWW4_v1c30950); ring-1,2-phenylacetyl-CoA epoxidase subunit PaaC: paaI (SMWW4_v1c30960); ring-1,2-phenylacetyl-CoA epoxidase subunit PaaD: paaJ2 (SMWW4_v1c30970); ring-1,2-phenylacetyl-CoA epoxidase subunit PaaE: paaK2 (SMWW4_v1c30980).
Step 3: 2-(1,2-Epoxy-1,2-dihydrophenyl)acetyl-CoA <=> 2-Oxepin-2(3H)-ylideneacetyl-CoA (R09837, EC 5.3.3.18). Catalysed by 2-(1,2-epoxy-1,2-dihydrophenyl)acetyl-CoA isomerase: paaG (SMWW4_v1c31000).
Step 4: 2-Oxepin-2(3H)-ylideneacetyl-CoA <=> 3-Oxo-5,6-dehydrosuberyl-CoA semialdehyde. 2-Oxepin-2(3H)-ylideneacetyl-CoA + H2O <=> 3-Oxo-5,6-dehydrosuberyl-CoA semialdehyde (R09836, EC 3.3.2.12). Catalysed by oxepin-CoA hydrolase / 3-oxo-5,6-dehydrosuberyl-CoA semialdehyde dehydrogenase: paaN (SMWW4_v1c30930).
Step 5: 3-Oxo-5,6-dehydrosuberyl-CoA semialdehyde <=> 3-Oxo-5,6-dehydrosuberyl-CoA. 3-Oxo-5,6-dehydrosuberyl-CoA semialdehyde + NADP+ + H2O <=> 3-Oxo-5,6-dehydrosuberyl-CoA + NADPH + H+ (R09820, EC 1.2.1.91). Catalysed by oxepin-CoA hydrolase / 3-oxo-5,6-dehydrosuberyl-CoA semialdehyde dehydrogenase: paaN.
Step 6: 3-Oxo-5,6-dehydrosuberyl-CoA <=> 5-Carboxy-2-pentenoyl-CoA. 3-Oxo-5,6-dehydrosuberyl-CoA + CoA <=> 5-Carboxy-2-pentenoyl-CoA + Acetyl-CoA (R09839, EC 2.3.1.223). Catalysed by 3-oxo-5,6-didehydrosuberyl-CoA/3-oxoadipyl-CoA thiolase: paaJ (SMWW4_v1c31030); 2-(1,2-epoxy-1,2-dihydrophenyl)acetyl-CoA isomerase: paaG.
Step 7: 5-Carboxy-2-pentenoyl-CoA <=> (3S)-3-Hydroxyadipyl-CoA. 5-Carboxy-2-pentenoyl-CoA + H2O <=> (3S)-3-Hydroxyadipyl-CoA (R06942, EC 4.2.1.17). Catalysed by enoyl-CoA hydratase: paaF; 3-hydroxyacyl-CoA dehydrogenase / enoyl-CoA hydratase / 3-hydroxybutyryl-CoA epimerase: fadJ; 3-hydroxyacyl-CoA dehydrogenase / enoyl-CoA hydratase / 3-hydroxybutyryl-CoA epimerase / enoyl-CoA isomerase: fadB.
Step 8: (3S)-3-Hydroxyadipyl-CoA <=> 3-Oxoadipyl-CoA. (3S)-3-Hydroxyadipyl-CoA + NAD+ <=> 3-Oxoadipyl-CoA + NADH + H+ (R06941, EC 1.1.1.157, 1.1.1.35). Catalysed by 3-hydroxybutyryl-CoA dehydrogenase: SMWW4_v1c05330, SMWW4_v1c17790, paaC (SMWW4_v1c31010); 3-hydroxyacyl-CoA dehydrogenase / enoyl-CoA hydratase / 3-hydroxybutyryl-CoA epimerase: fadJ; 3-hydroxyacyl-CoA dehydrogenase / enoyl-CoA hydratase / 3-hydroxybutyryl-CoA epimerase / enoyl-CoA isomerase: fadB.
Step 9: 3-Oxoadipyl-CoA <=> Succinyl-CoA. Succinyl-CoA + Acetyl-CoA <=> CoA + 3-Oxoadipyl-CoA (R00829, EC 2.3.1.16, 2.3.1.174). Catalysed by acetyl-CoA acyltransferase: fadA, fadI; 3-oxo-5,6-didehydrosuberyl-CoA/3-oxoadipyl-CoA thiolase: paaJ.

## Thiamine biosynthesis, prokaryotes, AIR (+ DXP/tyrosine) => TMP/TPP (module M00127, complete in this genome)
Step 1: Sulfur-carrier protein <=> Adenylyl-[sulfur-carrier protein]. Sulfur-carrier protein + ATP <=> Adenylyl-[sulfur-carrier protein] + Diphosphate (R07459, EC 2.7.7.73). Catalysed by sulfur carrier protein ThiS adenylyltransferase: thiF (SMWW4_v1c02880).
Step 2: Adenylyl-[sulfur-carrier protein] <=> Thiocarboxy-[sulfur-carrier protein]. [Enzyme]-S-sulfanylcysteine + Adenylyl-[sulfur-carrier protein] + Reduced acceptor <=> AMP + Thiocarboxy-[sulfur-carrier protein] + [Enzyme]-cysteine + Acceptor (R07461, EC 2.8.1.4). Catalysed by tRNA uracil 4-sulfurtransferase: thiI (SMWW4_v1c10240).
Step 3: New starting compound: L-Tyrosine <=> Iminoglycine. L-Tyrosine + S-Adenosyl-L-methionine + Reduced acceptor <=> Iminoglycine + 4-Cresol + 5'-Deoxyadenosine + L-Methionine + Acceptor (R10246, EC 4.1.99.19). Catalysed by 2-iminoacetate synthase: thiH (SMWW4_v1c02850).
Step 4: 1-Deoxy-D-xylulose 5-phosphate + Iminoglycine + Thiocarboxy-[sulfur-carrier protein] <=> 2-[(2R,5Z)-2-Carboxy-4-methylthiazol-5(2H)-ylidene]ethyl phosphate. 1-Deoxy-D-xylulose 5-phosphate + Iminoglycine + Thiocarboxy-[sulfur-carrier protein] <=> 2-[(2R,5Z)-2-Carboxy-4-methylthiazol-5(2H)-ylidene]ethyl phosphate + Sulfur-carrier protein + 2 H2O (R10247, EC 2.8.1.10). Catalysed by thiazole synthase: thiG (SMWW4_v1c02860).
Step 5: 2-[(2R,5Z)-2-Carboxy-4-methylthiazol-5(2H)-ylidene]ethyl phosphate <=> 2-(2-Carboxy-4-methylthiazol-5-yl)ethyl phosphate. Reaction R09977. No gene is listed for this step.
Step 6: New starting compound: Aminoimidazole ribotide <=> 4-Amino-2-methyl-5-(phosphooxymethyl)pyrimidine. Aminoimidazole ribotide + S-Adenosyl-L-methionine <=> 4-Amino-2-methyl-5-(phosphooxymethyl)pyrimidine + 5'-Deoxyadenosine + L-Methionine + Formate + CO (R03472, EC 4.1.99.17). Catalysed by phosphomethylpyrimidine synthase: thiC (SMWW4_v1c02900).
Step 7: 4-Amino-2-methyl-5-(phosphooxymethyl)pyrimidine <=> 4-Amino-5-hydroxymethyl-2-methylpyrimidine diphosphate. ATP + 4-Amino-2-methyl-5-(phosphooxymethyl)pyrimidine <=> ADP + 4-Amino-5-hydroxymethyl-2-methylpyrimidine diphosphate (R04509, EC 2.7.4.7). Catalysed by hydroxymethylpyrimidine/phosphomethylpyrimidine kinase: thiD (SMWW4_v1c36890).
Step 8: 4-Amino-5-hydroxymethyl-2-methylpyrimidine diphosphate + 2-(2-Carboxy-4-methylthiazol-5-yl)ethyl phosphate <=> Thiamin monophosphate. 4-Amino-5-hydroxymethyl-2-methylpyrimidine diphosphate + 2-(2-Carboxy-4-methylthiazol-5-yl)ethyl phosphate <=> Thiamin monophosphate + Diphosphate + CO2 (R10712, EC 2.5.1.3). Catalysed by thiamine-phosphate pyrophosphorylase: thiE (SMWW4_v1c02890).
Step 9: Thiamin monophosphate <=> Thiamin diphosphate. ATP + Thiamin monophosphate <=> ADP + Thiamin diphosphate (R00617, EC 2.7.4.16). Catalysed by thiamine-monophosphate kinase: thiL (SMWW4_v1c10180).

## Deoxyribonucleotide biosynthesis, ADP/GDP/CDP/UDP => dATP/dGTP/dCTP/dUTP (module M00053, complete in this genome)
Step 1: ADP <=> dADP. dADP + Thioredoxin disulfide + H2O <=> Thioredoxin + ADP (R02017, EC 1.17.4.1). Catalysed by ribonucleoside-diphosphate reductase alpha chain: nrdA (SMWW4_v1c33790), nrdE (SMWW4_v1c38470); ribonucleoside-diphosphate reductase beta chain: nrdB (SMWW4_v1c33800), nrdF (SMWW4_v1c38480).
Step 2: dADP <=> dATP. ATP + dADP <=> ADP + dATP (R01137, EC 2.7.4.6). Catalysed by nucleoside-diphosphate kinase: ndk (SMWW4_v1c37220).
Step 3: New starting compound: GDP <=> dGDP. dGDP + Thioredoxin disulfide + H2O <=> GDP + Thioredoxin (R02019, EC 1.17.4.1). Catalysed by ribonucleoside-diphosphate reductase alpha chain: nrdA, nrdE; ribonucleoside-diphosphate reductase beta chain: nrdB, nrdF.
Step 4: dGDP <=> dGTP. ATP + dGDP <=> ADP + dGTP (R01857, EC 2.7.4.6). Catalysed by nucleoside-diphosphate kinase: ndk.
Step 5: New starting compound: CDP <=> dCDP. dCDP + Thioredoxin disulfide + H2O <=> Thioredoxin + CDP (R02024, EC 1.17.4.1). Catalysed by ribonucleoside-diphosphate reductase alpha chain: nrdA, nrdE; ribonucleoside-diphosphate reductase beta chain: nrdB, nrdF.
Step 6: dCDP <=> dCTP. ATP + dCDP <=> ADP + dCTP (R02326, EC 2.7.4.6). Catalysed by nucleoside-diphosphate kinase: ndk.
Step 7: New starting compound: UDP <=> dUDP. dUDP + Thioredoxin disulfide + H2O <=> Thioredoxin + UDP (R02018, EC 1.17.4.1). Catalysed by ribonucleoside-diphosphate reductase alpha chain: nrdA, nrdE; ribonucleoside-diphosphate reductase beta chain: nrdB, nrdF.
Step 8: dUDP <=> dUTP. ATP + dUDP <=> ADP + dUTP (R02331, EC 2.7.4.6). Catalysed by nucleoside-diphosphate kinase: ndk.

## Gluconeogenesis, oxaloacetate => fructose-6P (module M00003, complete in this genome)
Step 1: Oxaloacetate <=> Phosphoenolpyruvate. ATP + Oxaloacetate <=> ADP + Phosphoenolpyruvate + CO2 (R00341, EC 4.1.1.49). Catalysed by phosphoenolpyruvate carboxykinase (ATP): SMWW4_v1c21100, SMWW4_v1c45710.
Step 2: Phosphoenolpyruvate <=> 2-Phospho-D-glycerate. Reaction R00658 (eno, SMWW4_v1c24210), as in step 9 of module M00001.
Step 3: 2-Phospho-D-glycerate <=> 3-Phospho-D-glycerate. Reaction R01518 (gpmA, gpmM, ytjC), as in step 8 of module M00001.
Step 4: 3-Phospho-D-glycerate <=> 3-Phospho-D-glyceroyl phosphate. Reaction R01512 (pgk), as in step 7 of module M00001.
Step 5: 3-Phospho-D-glyceroyl phosphate <=> D-Glyceraldehyde 3-phosphate. Reaction R01061 (gapA, SMWW4_v1c31680), as in step 6 of module M00001.
Step 6: D-Glyceraldehyde 3-phosphate <=> Glycerone phosphate. Reaction R01015 (tpiA), as in step 5 of module M00001.
Step 7: Glycerone phosphate + D-Glyceraldehyde 3-phosphate <=> D-Fructose 1,6-bisphosphate. Reaction R01068 (fbaA, fbaB), as in step 4 of module M00001.
Step 8: D-Fructose 1,6-bisphosphate <=> D-Fructose 6-phosphate. D-Fructose 1,6-bisphosphate + H2O <=> D-Fructose 6-phosphate + Orthophosphate (R00762, EC 3.1.3.11). Catalysed by fructose-1,6-bisphosphatase II: glpX (SMWW4_v1c47300); fructose-1,6-bisphosphatase I: fbp (SMWW4_v1c04060).

## Benzoate degradation, benzoate => catechol / methylbenzoate => methylcatechol (module M00551, complete in this genome)
Step 1: Benzoate <=> (1R,6S)-1,6-Dihydroxycyclohexa-2,4-diene-1-carboxylate. Benzoate + NADH + H+ + Oxygen <=> (1R,6S)-1,6-Dihydroxycyclohexa-2,4-diene-1-carboxylate + NAD+ (R05621, EC 1.14.12.10). Catalysed by benzoate/toluate 1,2-dioxygenase subunit alpha: hcaE (SMWW4_v1c30570); benzoate/toluate 1,2-dioxygenase subunit beta: SMWW4_v1c30580; benzoate/toluate 1,2-dioxygenase reductase component: SMWW4_v1c30590.
Step 2: (1R,6S)-1,6-Dihydroxycyclohexa-2,4-diene-1-carboxylate <=> Catechol. (1R,6S)-1,6-Dihydroxycyclohexa-2,4-diene-1-carboxylate + NAD+ <=> Catechol + NADH + CO2 + H+ (R00813, EC 1.3.1.25). Catalysed by dihydroxycyclohexadiene carboxylate dehydrogenase: SMWW4_v1c30600.
Step 3: New starting compound: Toluate <=> cis-1,2-Dihydroxy-4-methylcyclohexa-3,5-diene-1-carboxylate. Toluate + Oxygen + NADH + H+ <=> cis-1,2-Dihydroxy-4-methylcyclohexa-3,5-diene-1-carboxylate + NAD+ (R05290, EC 1.14.12.-). Catalysed by benzoate/toluate 1,2-dioxygenase subunit alpha: hcaE; benzoate/toluate 1,2-dioxygenase subunit beta: SMWW4_v1c30580; benzoate/toluate 1,2-dioxygenase reductase component: SMWW4_v1c30590.
Step 4: cis-1,2-Dihydroxy-4-methylcyclohexa-3,5-diene-1-carboxylate <=> 4-Methylcatechol. cis-1,2-Dihydroxy-4-methylcyclohexa-3,5-diene-1-carboxylate + NAD+ <=> 4-Methylcatechol + CO2 + NADH + H+ (R05292, EC 1.3.1.67). Catalysed by dihydroxycyclohexadiene carboxylate dehydrogenase: SMWW4_v1c30600.
Step 5: New starting compound: o-Toluate <=> 1,2-Dihydroxy-6-methylcyclohexa-3,5-dienecarboxylate. o-Toluate + Oxygen + NADH + H+ <=> 1,2-Dihydroxy-6-methylcyclohexa-3,5-dienecarboxylate + NAD+ (R05428, EC 1.14.12.-). Catalysed by benzoate/toluate 1,2-dioxygenase subunit alpha: hcaE; benzoate/toluate 1,2-dioxygenase subunit beta: SMWW4_v1c30580; benzoate/toluate 1,2-dioxygenase reductase component: SMWW4_v1c30590.
Step 6: 1,2-Dihydroxy-6-methylcyclohexa-3,5-dienecarboxylate <=> 2,3-Dihydroxytoluene. 1,2-Dihydroxy-6-methylcyclohexa-3,5-dienecarboxylate + NAD+ <=> 2,3-Dihydroxytoluene + NADH + CO2 + H+ (R05314, EC 1.3.1.68). Catalysed by dihydroxycyclohexadiene carboxylate dehydrogenase: SMWW4_v1c30600.
Step 7: New starting compound: m-Methylbenzoate <=> 1,6-Dihydroxy-5-methylcyclohexa-2,4-dienecarboxylate. m-Methylbenzoate + NADH + Oxygen + H+ <=> 1,6-Dihydroxy-5-methylcyclohexa-2,4-dienecarboxylate + NAD+ (R05665, EC 1.14.12.-). Catalysed by benzoate/toluate 1,2-dioxygenase subunit alpha: hcaE; benzoate/toluate 1,2-dioxygenase subunit beta: SMWW4_v1c30580; benzoate/toluate 1,2-dioxygenase reductase component: SMWW4_v1c30590.
Step 8: 1,6-Dihydroxy-5-methylcyclohexa-2,4-dienecarboxylate <=> 2,3-Dihydroxytoluene. 1,6-Dihydroxy-5-methylcyclohexa-2,4-dienecarboxylate + NAD+ <=> 2,3-Dihydroxytoluene + CO2 + NADH + H+ (R05309, EC 1.3.1.-). Catalysed by dihydroxycyclohexadiene carboxylate dehydrogenase: SMWW4_v1c30600.

## Siroheme biosynthesis, glutamyl-tRNA => siroheme (module M00846, complete in this genome)
Step 1: L-Glutamyl-tRNA(Glu) <=> (S)-4-Amino-5-oxopentanoate. Reaction R04109 (hemA), as in step 2 of module M00121.
Step 2: (S)-4-Amino-5-oxopentanoate <=> 5-Aminolevulinate. Reaction R02272 (hemL), as in step 3 of module M00121.
Step 3: 5-Aminolevulinate <=> Porphobilinogen. Reaction R00036 (hemB), as in step 4 of module M00121.
Step 4: Porphobilinogen <=> Hydroxymethylbilane. Reaction R00084 (hemC), as in step 5 of module M00121.
Step 5: Hydroxymethylbilane <=> Uroporphyrinogen III. Reaction R03165 (hemD), as in step 6 of module M00121.
Step 6: Uroporphyrinogen III <=> Precorrin 2. 2 S-Adenosyl-L-methionine + Uroporphyrinogen III <=> 2 S-Adenosyl-L-homocysteine + Precorrin 2 (R03194, EC 2.1.1.107). Catalysed by uroporphyrin-III C-methyltransferase / precorrin-2 dehydrogenase / sirohydrochlorin ferrochelatase: SMWW4_v1c07960, cysG (SMWW4_v1c45520); uroporphyrin-III C-methyltransferase: hemX (SMWW4_v1c01850).
Step 7: Precorrin 2 <=> Sirohydrochlorin. Precorrin 2 + NAD+ <=> Sirohydrochlorin + NADH + H+ (R03947, EC 1.3.1.76). Catalysed by uroporphyrin-III C-methyltransferase / precorrin-2 dehydrogenase / sirohydrochlorin ferrochelatase: SMWW4_v1c07960, cysG.
Step 8: Sirohydrochlorin <=> Siroheme. Siroheme + 2 H+ <=> Fe2+ + Sirohydrochlorin (R02864, EC 4.99.1.4). Catalysed by uroporphyrin-III C-methyltransferase / precorrin-2 dehydrogenase / sirohydrochlorin ferrochelatase: SMWW4_v1c07960, cysG.

## Ubiquinone biosynthesis, O2-independent, prokaryotes, chorismate (+ polyprenyl-PP) => ubiquinol (module M00989, complete in this genome)
Step 1: Chorismate <=> 4-Hydroxybenzoate. Reaction R01302 (ubiC), as in step 1 of module M00117.
Step 2: 4-Hydroxybenzoate + all-trans-Polyprenyl diphosphate <=> 4-Hydroxy-3-polyprenylbenzoate. Reaction R05000 (ubiA), as in step 2 of module M00117.
Step 3: 4-Hydroxy-3-polyprenylbenzoate <=> 2-Polyprenylphenol. Reaction R04985 (ubiD, SMWW4_v1c05420, ubiX), as in step 3 of module M00117.
Step 4: 2-Polyprenylphenol <=> 2-Polyprenyl-6-hydroxyphenol. 2-Polyprenylphenol + Prephenate + Acceptor <=> 2-Polyprenyl-6-hydroxyphenol + Phenylpyruvate + CO2 + Reduced acceptor (R13439, EC 1.97.1.15). Catalysed by 2-(all-trans-polyprenyl)phenol 6-hydroxylase (prephenate) UbiU: yhbU (SMWW4_v1c04460); 2-(all-trans-polyprenyl)phenol 6-hydroxylase (prephenate) UbiV: yhbV (SMWW4_v1c04450).
Step 5: 2-Polyprenyl-6-hydroxyphenol <=> 2-Polyprenyl-6-methoxyphenol. Reaction R08769 (ubiG), as in step 5 of module M00117.
Step 6: 2-Polyprenyl-6-methoxyphenol <=> 2-Methoxy-6-all-trans-polyprenyl-1,4-benzoquinol. 2-Polyprenyl-6-methoxyphenol + Prephenate + Acceptor <=> 2-Methoxy-6-all-trans-polyprenyl-1,4-benzoquinol + Phenylpyruvate + CO2 + Reduced acceptor (R13440, EC 1.97.1.15). Catalysed by 2-(all-trans-polyprenyl)phenol 6-hydroxylase (prephenate) UbiU: yhbU; 2-(all-trans-polyprenyl)phenol 6-hydroxylase (prephenate) UbiV: yhbV.
